1262848.0 (lanl/friendlyNets): Thiamine metabolism
Organism: Clostridium sp. CAG:964
8 reactions and 6 genes.
The model file names no subsystems; reactions are grouped by the subsystem or pathway that their identifiers have in BiGG, VMH, KEGG or MetaCyc, so a group may be only a fragment of its pathway.

reaction | equation | compartment | EC | gene rule | PMID
ATP:4-amino-5-hydroxymethyl-2-methylpyrimidine 5-phosphotransferase | Toxopyrimidine + ATP => 4-Amino-5-phosphomethyl-2-methylpyrimidine + ADP + H+ | cytosol | 2.7.1.49 | CDC80323.1 | -
ATP:4-amino-2-methyl-5-phosphomethylpyrimidine phosphotransferase | ATP + H+ + 4-Amino-5-phosphomethyl-2-methylpyrimidine => ADP + 4-Amino-2-methyl-5-diphosphomethylpyrimidine | cytosol | 2.7.4.7 | CDC80323.1 | -
2-methyl-4-amino-5-hydroxymethylpyrimidine-diphosphate:4-methyl-5-(2-phosphoethyl)-thiazole 2-methyl-4-aminopyridine-5-methenyltransferase | 4-Methyl-5--2-phosphoethyl-thiazole + 4-Amino-2-methyl-5-diphosphomethylpyrimidine => Thiamine phosphate + PPi | cytosol | 2.5.1.3 | CDC80326.1 | -
thiamine-phosphate diphosphorylase | 2 H+ + 4-Amino-2-methyl-5-diphosphomethylpyrimidine + 2-(2-Carboxy-4-methylthiazol-5-yl)ethyl phosphate => CO2 + PPi + Thiamine phosphate | cytosol | 2.5.1.3 | CDC80326.1 | -
thiC (gene name) | S-Adenosyl-L-methionine + AIR <=> CO + 5'-Deoxyadenosine + Formate + L-Methionine + H+ + 4-Amino-5-phosphomethyl-2-methylpyrimidine | cytosol | 4.1.99.17 | CDC80324.1 | -
ATP:thiamine diphosphotransferase | Thiamin + ATP => TPP + AMP + H+ | cytosol | 2.7.6.2 | CDC82847.1 | -
1-Deoxy-D-xylulose-5-phosphate pyruvate-lyase (carboxylating) | Pyruvate + H+ + Glyceraldehyde3-phosphate => CO2 + 1-deoxy-D-xylulose5-phosphate | cytosol | 2.2.1.7 | CDC78487.1 | -
2-(2-carboxy-4-methylthiazol-5-yl)ethyl phosphate isomerase | (2R,5Z)-4-methyl-5-[2-(phosphonatooxy)ethylidene]-2,5-dihydro-1,3-thiazole-2-carboxylate => 2-(2-Carboxy-4-methylthiazol-5-yl)ethyl phosphate | cytosol | 5.3.99.10 | CDC80297.1 | -

Genes: CDC80326.1, CDC80323.1, CDC82847.1, CDC78487.1, CDC80297.1, CDC80324.1